Enterococcus_faecalis (RamanLab/Metabolic-Modelling-of-the-ISS-Microbiome): Lipopolysaccharide biosynthesis
Organism: Enterococcus faecalis
16 reactions.
The model file names no subsystems; reactions are grouped by the subsystem or pathway that their identifiers have in BiGG, VMH, KEGG or MetaCyc, so a group may be only a fragment of its pathway.

reaction | equation | compartment | EC | gene rule | PMID
rxn02405_c0: CTP:3-deoxy-D-manno-octulosonate cytidylyltransferase | CTP + KDO => CMP-KDO + PPi + H+ | cytosol | 2.7.7.38 | - | -
rxn03182_c0: CMP-3-deoxy-D-manno-oct-2-ulosonate:lipid IVA 3-deoxy-D-manno-oct-2-ulosonate transferase | Lipid IV(A) + CMP-KDO => CMP + KDO-lipid IV(A) + H+ | cytosol | 2.4.99.12 | - | -
rxn03439_c0: CMP-3-deoxy-D-manno-oct-2-ulosonate:(KDO)-lipid IVA 3-deoxy-D-manno-oct-2-ulosonate transferase | KDO-lipid IV(A) + CMP-KDO => kdo2-lipid iva + H+ + CMP | cytosol | 2.4.99.13 | - | -
rxn06865_c0: Endotoxin Synthesis (lauroyl transferase) | kdo2-lipid iva + Dodecanoyl-ACP => Lauroyl-KDO2-lipid IV(A) + ACP | cytosol | 2.3.1.-, 2.3.1.241 | - | -
rxn06848_c0: Endotoxin Synthesis (myristoyl transferase) | Myristoyl-ACP + Lauroyl-KDO2-lipid IV(A) => ACP + kdo2-lipid a | cytosol | 2.3.1.- | - | -
rxn03917_c0: D-glycero-beta-D-manno-heptose-7-phosphate aldose-ketose-isomerase | Sedoheptulose7-phosphate => D-Glycero-D-manno-heptose7-phosphate | cytosol | 5.3.1.28 | - | -
rxn03918_c0: ATP:D-glycero-beta-D-manno-heptose 7-phosphate 1-phosphotransferase | ATP + D-Glycero-D-manno-heptose7-phosphate => H+ + ADP + D-Glycero-D-manno-heptose1-7-bisphosphate | cytosol | 2.7.1.167 | - | -
rxn03919_c0: D-glycero-beta-D-manno-heptose 1,7-bisphosphate 7-phosphohydrolase | H2O + D-Glycero-D-manno-heptose1-7-bisphosphate => Phosphate + D-Glycero-D-manno-heptose1-phosphate | cytosol | 3.1.3.82 | - | -
rxn03916_c0: ATP:D-glycero-beta-D-manno-heptose 1-phosphate adenylyltransferase | ATP + D-Glycero-D-manno-heptose1-phosphate => ADP-D-glycero-D-manno-heptose + PPi | cytosol | 2.7.7.70 | - | -
rxn03511_c0: ADP-D-glycero-D-manno-heptose 6-epimerase | ADP-D-glycero-D-manno-heptose => ADP-L-glycero-D-manno-heptose | cytosol | 5.1.3.20 | - | -
rxn06729_c0: (R)-3-Hydroxytetradecanoly-[acyl-carrier-protein]:UDP-N-acetyl-glucosamine 3-O-(3-hydroxytetradecanoyl)transferase | UDP-N-acetylglucosamine + HMA + H+ => ACP + UDP-3-O-(beta-hydroxymyristoyl)-N-acetylglucosamine | cytosol | 2.3.1.129 | - | -
rxn03146_c0: UDP-3-O-[(3R)-3-hydroxymyristoyl]-N-acetylglucosamine amidohydrolase | H2O + UDP-3-O-(beta-hydroxymyristoyl)-N-acetylglucosamine => UDP-3-O-(beta-hydroxymyristoyl)-D-glucosamine + Acetate | cytosol | 3.5.1.108 | - | -
rxn06723_c0: (3R)-3-hydroxymyristoyl-[acyl-carrier protein]:UDP-3-O-[(3R)-3-hydroxymyristoyl]-alpha-D-glucosamine N-acetyltransferase | HMA + UDP-3-O-(beta-hydroxymyristoyl)-D-glucosamine => ACP + UDP-2,3-bis(3-hydroxytetradecanoyl)glucosamine | cytosol | 2.3.1.191 | - | -
rxn03159_c0: UDP-2,3-bis(3-hydroxytetradecanoyl)glucosamine:2,3-bis-(3-hydroxytetradecanoyl)-alpha-D-glucosaminyl-1-phosphate 2,3-bis(3-hydroxytetradecanoyl)-glucosaminyltransferase | Lipid X + UDP-2,3-bis(3-hydroxytetradecanoyl)glucosamine => Lipid A disaccharide + UDP | cytosol | 2.4.1.182 | - | -
rxn03181_c0: ATP:2,3,2',3'-tetrakis(3-hydroxytetradecanoyl)-D-glucosaminyl-beta-D-1,6-glucosaminyl-alpha-phosphate 4-O'-phosphotransferase | ATP + Lipid A disaccharide => H+ + ADP + Lipid IV(A) | cytosol | 2.7.1.130 | - | -
rxn03130_c0: UDP-2,3-bis[(3R)-3-hydroxymyristoyl]-alpha-D-glucosamine 2,3-bis[(3R)-3-hydroxymyristoyl]-beta-D-glucosaminyl 1-phosphate phosphohydrolase | UDP-2,3-bis(3-hydroxytetradecanoyl)glucosamine + H2O => UMP + 2 H+ + Lipid X | cytosol | 3.6.1.54 | - | -